One subsystem of SRR9275038.asm1 (Gibbons-Lab/2021_microbiome_course_data), a genome-scale metabolic model of an organism or community that the file does not name: 22 reactions and 9 genes.
The model file names no subsystems; reactions are grouped by the subsystem or pathway that their identifiers have in BiGG, VMH, KEGG or MetaCyc, so a group may be only a fragment of its pathway.

reaction | equation | compartment | EC | gene rule | PMID
D-alanine-D-alanine dipeptidase | D-Alanyl-D-alanine + H2O -> 2 D-Alanine | cytosol | 3.4.13.22 | k141_29_71 | -
L-alanyl-gamma-L-glutamate peptidase | L-alanine-L-glutamate + H2O -> L-Alanine + L-Glutamate | cytosol | 3.4.13.18 | - | -
Murein D,D-endopeptidase (murein3px4p) (periplasm) | H2O + Two disacharide linked murein units, tripeptide crosslinked tetrapeptide (A2pm->D-ala) (middle of chain) -> Two linked disacharide tetrapeptide and tripeptide murein units (uncrosslinked, middle of chain) | periplasm | - | - | -
Murein lytic transglycosylase (murein4p3p) (periplasm) | Two linked disacharide tetrapeptide and tripeptide murein units (uncrosslinked, middle of chain) -> N-Acetyl-D-glucosamine(anhydrous)N-Acetylmuramyl-tripeptide + N-Acetyl-D-glucosamine(anhydrous)N-Acetylmuramyl-tetrapeptide | periplasm | - | - | -
N-Acetyl-D-glucosamine(anhydrous)N-Acetylmuramyl-tripeptide amidase (periplasm) | N-Acetyl-D-glucosamine(anhydrous)N-Acetylmuramyl-tripeptide + H2O -> L-alanine-D-glutamate-meso-2,6-diaminoheptanedioate + N-Acetyl-D-glucosamine(anhydrous)N-Acetylmuramic acid | periplasm | - | - | -
Tripeptide (LalaDgluMdap) transport via ABC system (periplasm) | L-alanine-D-glutamate-meso-2,6-diaminoheptanedioate [periplasm] + ATP [cytosol] + H2O [cytosol] -> L-alanine-D-glutamate-meso-2,6-diaminoheptanedioate [cytosol] + ADP [cytosol] + H+ [cytosol] + Phosphate [cytosol] | several | - | k141_43_121 or (k141_43_121 and k141_43_152 and k141_61_228) or (k141_43_121 and k141_61_227 and k141_61_228) or (k141_43_152 and k141_43_154 and k141_61_228) or (k141_43_152 and k141_61_228 and k141_61_230) | -
UDP-N-acetylmuramate:L-alanyl-gamma-D-glutamyl-meso-diaminopimelate ligase | L-alanine-D-glutamate-meso-2,6-diaminoheptanedioate + ATP + UDP-N-acetylmuramate -> ADP + H+ + Phosphate + UDP-N-acetylmuramoyl-L-alanyl-D-gamma-glutamyl-meso-2,6-diaminopimelate | cytosol | - | k141_43_113 | -
GlcNAc-anhMurNAc transport in via proton symport (periplasm) | N-Acetyl-D-glucosamine(anhydrous)N-Acetylmuramic acid [periplasm] + H+ [periplasm] -> N-Acetyl-D-glucosamine(anhydrous)N-Acetylmuramic acid [cytosol] + H+ [cytosol] | several | - | - | -
N-Acetyl-D-glucosamine(anhydrous)N-Acetylmuramyl beta -1,4-N-acetylglucosaminidase | N-Acetyl-D-glucosamine(anhydrous)N-Acetylmuramic acid + H2O -> N-Acetyl-D-glucosamine + 1,6-anhydrous-N-Acetylmuramate | cytosol | - | k141_45_30 | -
N-acetylglucosamine kinase | N-Acetyl-D-glucosamine + ATP -> N-Acetyl-D-glucosamine 6-phosphate + ADP + H+ | cytosol | 2.7.1.59 | - | -
1,6-anhydrous-N-Acetylmuramate kinase | 1,6-anhydrous-N-Acetylmuramate + ATP + H2O -> N-acetylmuramate 6-phosphate + ADP + H+ | cytosol | - | - | -
GlcNAc-anhMurNAc tripeptide transport in via proton symport (periplasm) | N-Acetyl-D-glucosamine(anhydrous)N-Acetylmuramyl-tripeptide [periplasm] + H+ [periplasm] -> N-Acetyl-D-glucosamine(anhydrous)N-Acetylmuramyl-tripeptide [cytosol] + H+ [cytosol] | several | - | - | -
N-Acetyl-D-glucosamine(anhydrous)N-Acetylmuramyl-tripeptide beta -1,4-N-acetylglucosaminidase | N-Acetyl-D-glucosamine(anhydrous)N-Acetylmuramyl-tripeptide + H2O -> N-Acetyl-D-glucosamine + 1,6-anhydrous-N-Acetylmuramyl-tripeptide | cytosol | - | k141_45_30 | -
Anhydrous-N-Acetylmuramyl-tripeptide amidase | 1,6-anhydrous-N-Acetylmuramyl-tripeptide + H2O -> L-alanine-D-glutamate-meso-2,6-diaminoheptanedioate + 1,6-anhydrous-N-Acetylmuramate | cytosol | - | - | -
N-Acetyl-D-glucosamine(anhydrous)N-Acetylmuramyl-tetrapeptide amidase (periplasm) | N-Acetyl-D-glucosamine(anhydrous)N-Acetylmuramyl-tetrapeptide + H2O -> L-alanine-D-glutamate-meso-2,6-diaminoheptanedioate-D-alanine + N-Acetyl-D-glucosamine(anhydrous)N-Acetylmuramic acid | periplasm | - | - | -
Tetrapeptide (LalaDgluMdapDala) transport via ABC system (periplasm) | L-alanine-D-glutamate-meso-2,6-diaminoheptanedioate-D-alanine [periplasm] + ATP [cytosol] + H2O [cytosol] -> L-alanine-D-glutamate-meso-2,6-diaminoheptanedioate-D-alanine [cytosol] + ADP [cytosol] + H+ [cytosol] + Phosphate [cytosol] | several | - | k141_43_121 or (k141_43_121 and k141_43_152 and k141_61_228) or (k141_43_121 and k141_61_227 and k141_61_228) or (k141_43_152 and k141_43_154 and k141_61_228) or (k141_43_152 and k141_61_228 and k141_61_230) | -
UDP-N-acetylmuramate:L-alanyl-gamma-D-glutamyl-meso-diaminopimelate-D-alanine ligase | L-alanine-D-glutamate-meso-2,6-diaminoheptanedioate-D-alanine + ATP + UDP-N-acetylmuramate -> ADP + H+ + Phosphate + UDP-N-acetylmuramoyl-L-alanyl-D-gamma-glutamyl-meso-2,6-diaminopimelate-D-alanine | cytosol | - | k141_43_113 | -
UDP-N-acetylmuramoyl-L-alanyl-D-gamma-glutamyl-meso-2,6-diaminopimelate-D-alanine L,D-carboxypeptidase | H2O + UDP-N-acetylmuramoyl-L-alanyl-D-gamma-glutamyl-meso-2,6-diaminopimelate-D-alanine -> D-Alanine + UDP-N-acetylmuramoyl-L-alanyl-D-gamma-glutamyl-meso-2,6-diaminopimelate | cytosol | - | - | -
GlcNAc-anhMurNAc tetrapeptide transport in via proton symport (periplasm) | N-Acetyl-D-glucosamine(anhydrous)N-Acetylmuramyl-tetrapeptide [periplasm] + H+ [periplasm] -> N-Acetyl-D-glucosamine(anhydrous)N-Acetylmuramyl-tetrapeptide [cytosol] + H+ [cytosol] | several | - | - | -
N-Acetyl-D-glucosamine(anhydrous)N-Acetylmuramyl-tetrapeptide beta -1,4-N-acetylglucosaminidase | N-Acetyl-D-glucosamine(anhydrous)N-Acetylmuramyl-tetrapeptide + H2O -> N-Acetyl-D-glucosamine + 1,6-anhydrous-N-Acetylmuramyl-tetrapeptide | cytosol | - | k141_45_30 | -
Anhydrous-N-Acetylmuramyl-tetrapeptide amidase | 1,6-anhydrous-N-Acetylmuramyl-tetrapeptide + H2O -> L-alanine-D-glutamate-meso-2,6-diaminoheptanedioate-D-alanine + 1,6-anhydrous-N-Acetylmuramate | cytosol | - | - | -
Murein L,D-endopeptidase (murein5px3p) (periplasm) | H2O + Two disacharide linked murein units, pentapeptide corsslinked tripeptide (A2pm->A2pm) (middle of chain) -> Two linked disacharide pentapeptide and tripeptide murein units (uncrosslinked, middle of chain) | periplasm | - | - | -

Genes: k141_43_121, k141_43_152, k141_61_228, k141_61_227, k141_43_154, k141_61_230, k141_45_30, k141_29_71, k141_43_113

Subsystem: Murein Recycling